Path2Models BMID000000142063: Carbon fixation pathways in prokaryotes
Organism: Campylobacter jejuni subsp. jejuni PT14
24 reactions and 36 genes.
The model assigns no subsystems; reactions are grouped by the KEGG pathway of their KEGG reaction, so a group may be only a fragment of its pathway. Arrows are two-way because the pipeline did not curate directions.

1. Succinate:CoA ligase (ADP-forming), EC 6.2.1.4, 6.2.1.5
   ADP + phosphate + succinyl-CoA(5-) <-> CoA + succinate(2-) + ATP  (intracellular)
   Genes: A911_02595 or A911_02600
   KEGG R00405

2. Succinate:(acceptor) oxidoreductase, EC 1.3.5.1, 1.3.99.1
   H(+) + succinate(2-) + FAD <-> H(+) + FADH2 + fumarate(2-)  (intracellular)
   Genes: A911_01985 or A911_01990 or A911_01995 or A911_02130 or A911_02135
   KEGG R00408

3. (S)-malate hydro-lyase (fumarate-forming), EC 4.2.1.2
   H2O + fumarate(2-) <-> (S)-malate  (intracellular)
   Genes: A911_06625
   KEGG R01082

4. (S)-malate:NAD+ oxidoreductase, EC 1.1.1.299, 1.1.1.37, 1.1.1.38
   H(+) + NADH(2-) + oxaloacetate <-> NAD(+) + (S)-malate  (intracellular)
   Genes: A911_02590
   KEGG R00342

5. succinyl-CoA:malate CoA-transferase, EC 2.8.3.-
   succinyl-CoA(5-) + (S)-malate <-> (S)-malyl-CoA + succinate(2-)  (intracellular)
   Genes: A911_02595 or A911_02600
   KEGG R00406

6. 5-methyltetrahydrofolate:NAD+ oxidoreductase, EC 1.5.1.20
   H(+) + NADH(2-) + (6R)-5,10-methylenetetrahydrofolate <-> 5-methyltetrahydrofolate(2-) + NAD(+)  (intracellular)
   Genes: A911_05830
   KEGG R07168

7. isocitrate hydro-lyase (cis-aconitate-forming), EC 4.2.1.3
   H2O + cis-aconitate(3-) <-> isocitrate(3-)  (intracellular)
   Genes: A911_04050
   KEGG R01900

8. Isocitrate:NADP+ oxidoreductase (decarboxylating), EC 1.1.1.42
   CO(2) + 2-oxoglutarate + NADPH <-> NADP(+) + isocitrate(3-)  (intracellular)
   Genes: A911_02585
   KEGG R00267

9. 5,10-methylenetetrahydrofolate:NADP+ oxidoreductase, EC 1.5.1.5
   (6R)-5,10-methylenetetrahydrofolate + NADP(+) <-> (6R)-5,10-methenyltetrahydrofolate + NADPH  (intracellular)
   Genes: A911_04150
   KEGG R01220

10. 5,10-Methenyltetrahydrofolate 5-hydrolase (decyclizing), EC 3.5.4.9, 6.3.4.3
   H2O + (6R)-5,10-methenyltetrahydrofolate <-> H(+) + 10-formyltetrahydrofolate(2-)  (intracellular)
   Genes: A911_04150
   KEGG R01655

11. Formate:tetrahydrofolate ligase (ADP-forming), EC 3.5.4.9, 6.3.4.3
   ATP + formate + (6S)-5,6,7,8-tetrahydrofolate <-> 10-formyltetrahydrofolate(2-) + ADP + phosphate  (intracellular)
   Genes: A911_00905 or A911_04605
   KEGG R00943

12. formate:NADP+ oxidoreductase, EC 1.2.1.2, 1.2.1.43
   formate + NADP(+) <-> CO(2) + NADPH  (intracellular)
   Genes: A911_07270 or A911_07275 or A911_07280 or A911_07285
   KEGG R00134

13. 2-oxoglutarate:ferredoxin oxidoreductase (decarboxylating), EC 1.2.7.3
   2 H(+) + CO(2) + 2 reduced ferredoxin + succinyl-CoA(5-) <-> CoA + 2 oxidized ferredoxin + 2-oxoglutarate  (intracellular)
   Genes: A911_02605 or A911_02610 or A911_02615 or A911_02620
   KEGG R01197

14. pyruvate:ferredoxin 2-oxidoreductase (CoA-acetylating), EC 1.2.7.-, 1.2.7.1
   H(+) + CO(2) + reduced ferredoxin + acetyl-CoA(4-) <-> CoA + oxidized ferredoxin + pyruvate  (intracellular)
   Genes: A911_07110
   KEGG R01196

15. Pyruvate:carbon-dioxide ligase (ADP-forming), EC 6.4.1.1
   pyruvate + ATP + bicarbonate <-> H(+) + oxaloacetate + ADP + phosphate  (intracellular)
   Genes: A911_04510
   KEGG R00344

16. acetyl-CoA:oxaloacetate C-acetyltransferase [(pro-S)-carboxymethyl-forming, ADP-phosphorylating], EC 2.3.3.8, 4.1.3.6
   CoA + citrate + ATP <-> acetyl-CoA(4-) + oxaloacetate + ADP + phosphate  (intracellular)
   Genes: A911_08105
   KEGG R00352

17. Acetate:CoA ligase (AMP-forming), EC 6.2.1.1
   diphosphate(3-) + AMP + acetyl-CoA(4-) <-> CoA + acetate + ATP  (intracellular)
   Genes: A911_07400
   KEGG R00235

18. ATP:acetate phosphotransferase, EC 2.7.2.1, 2.7.2.15
   acetyl phosphate(2-) + ADP <-> acetate + ATP  (intracellular)
   Genes: A911_03355
   KEGG R00315

19. acetyl-CoA:phosphate acetyltransferase, EC 2.3.1.8
   CoA + acetyl phosphate(2-) <-> acetyl-CoA(4-) + phosphate  (intracellular)
   Genes: A911_03350
   KEGG R00230

20. Acetyl-CoA:carbon-dioxide ligase (ADP-forming), EC 6.4.1.2
   H(+) + malonyl-CoA(5-) + ADP + phosphate <-> acetyl-CoA(4-) + ATP + bicarbonate  (intracellular)
   Genes: A911_00610 or A911_02160 or A911_06265 or A911_06270
   KEGG R00742

21. phosphate:oxaloacetate carboxy-lyase (adding phosphate;phosphoenolpyruvate-forming), EC 4.1.1.31
   H(+) + oxaloacetate + phosphate <-> CO(2) + H2O + phosphoenolpyruvate  (intracellular)
   Genes: A911_04505
   KEGG R00345

22. ATP:pyruvate,water phosphotransferase, EC 2.7.9.2
   H2O + pyruvate + ATP <-> 2 H(+) + AMP + phosphoenolpyruvate + phosphate  (intracellular)
   Genes: A911_01905
   KEGG R00199

23. citrate hydro-lyase (cis-aconitate-forming), EC 4.2.1.3, 4.2.1.4
   H2O + cis-aconitate(3-) <-> citrate  (intracellular)
   Genes: A911_04050
   KEGG R01325

24. Methylmalonyl-CoA epimerase, EC 5.1.99.1
   (R)-methylmalonyl-CoA(5-) <-> (S)-methylmalonyl-CoA(5-)  (intracellular)
   Genes: A911_06320
   KEGG R02765